Reactions with no subsystem in an organism or community that the file does not name (part 2 of 4)
Subsystem of allOutput (diCenzo-GC/S_meliloti_pSymA_swapping), a genome-scale metabolic model of an organism or community that the file does not name. It holds 452 reactions and 316 genes.

- NADH + H+ + 13-methyl-trans-tetra-dec-2-enoyl-ACP => NAD + 13-methyl-tetra-decanoyl-ACP in the cytosol. 13-methyl-trans-tetra-dec-2-enoyl-ACP:NAD+ oxidoreductase (A-specific) (EC 1.3.1.0), encoded by (Annotated_BL225C.CDS.7655 or Annotated_BL225C.CDS.10487) or (Annotated_BL225C.CDS.11282).
- NADH + H+ + 11-methyl-trans-dodec-2-enoyl-ACP => NAD + 11-methyl-dodecanoyl-ACP in the cytosol. 11-methyl-trans-dodec-2-enoyl-ACP:NAD+ oxidoreductase (A-specific) (EC 1.3.1.0), encoded by (Annotated_BL225C.CDS.7655 or Annotated_BL225C.CDS.10487) or (Annotated_BL225C.CDS.11282).
- NADH + H+ + 9-methyl-trans-dec-2-enoyl-ACP => NAD + 9-methyl-decanoyl-ACP in the cytosol. 9-methyl-trans-dec-2-enoyl-ACP:NAD+ oxidoreductase (A-specific) (EC 1.3.1.0), encoded by (Annotated_BL225C.CDS.7655 or Annotated_BL225C.CDS.10487) or (Annotated_BL225C.CDS.11282).
- NADH + H+ + 7-methyl-trans-oct-2-enoyl-ACP => NAD + 7-methyl-octanoyl-ACP in the cytosol. 7-methyl-trans-oct-2-enoyl-ACP:NAD+ oxidoreductase (A-specific) (EC 1.3.1.0), encoded by (Annotated_BL225C.CDS.7655 or Annotated_BL225C.CDS.10487) or (Annotated_BL225C.CDS.11282).
- NADH + H+ + 5-methyl-trans-hex-2-enoyl-ACP => NAD + 5-methyl-hexanoyl-ACP in the cytosol. 5-methyl-trans-hex-2-enoyl-ACP:NAD+ oxidoreductase (A-specific) (EC 1.3.1.0), encoded by (Annotated_BL225C.CDS.7655 or Annotated_BL225C.CDS.10487) or (Annotated_BL225C.CDS.11282).
- cpdNFIM7 + 3-phosphoadenylylsulfate <=> cpdNodF + Adenosine 3-5-bisphosphate in the cytosol. Nod factor sulfotransferase, encoded by Annotated_BL225C.CDS.11557.
- H2O + Adenosine 3-5-bisphosphate => H+ + Phosphate + AMP in the cytosol. Adenosine 3',5'-bisphosphate 3'(2')-phosphohydrolase (EC 3.1.3.7), encoded by Annotated_BL225C.CDS.12659 or Annotated_BL225C.CDS.9443.
- NADPH + H+ + 4-methyl-3-oxo-hexanoyl-ACP <=> NADP + 4-methyl-3-hydroxy-hexanoyl-ACP in the cytosol. 4-methyl-3-oxo-hexanoyl-ACP:NADP+ oxidoreductase (EC 1.1.1.0), encoded by (Annotated_BL225C.CDS.9974 or Annotated_BL225C.CDS.7476 or Annotated_BL225C.CDS.8579 or Annotated_BL225C.CDS.12239 or Annotated_BL225C.CDS.11895 or Annotated_BL225C.CDS.11781 or Annotated_BL225C.CDS.9510 or Annotated_BL225C.CDS.10534 or Annotated_BL225C.CDS.10604 or Annotated_BL225C.CDS.8758 or Annotated_BL225C.CDS.9282 or Annotated_BL225C.CDS.7908 or Annotated_BL225C.CDS.10198 or Annotated_BL225C.CDS.9513 or Annotated_BL225C.CDS.13631 or Annotated_BL225C.CDS.11763 or Annotated_BL225C.CDS.13170 or Annotated_BL225C.CDS.9484 or Annotated_BL225C.CDS.11895 or Annotated_BL225C.CDS.8583 or Annotated_BL225C.CDS.7583) or (Annotated_BL225C.CDS.10952 or Annotated_BL225C.CDS.11645 or Annotated_BL225C.CDS.3958).
- 4-methyl-3-hydroxy-hexanoyl-ACP <=> H2O + 4-methyl-trans-hex-2-enoyl-ACP in the cytosol. 4-methyl-3-hydroxy-hexanoyl-ACP hydro-lyase (EC 4.2.1.0), encoded by Annotated_BL225C.CDS.8276 or Annotated_BL225C.CDS.8886.
- NADPH + H+ + 4-methyl-trans-hex-2-enoyl-ACP => NADP + 4-methyl-hexanoyl-ACP in the cytosol. 4-methyl-trans-hex-2-enoyl-ACP:NADP+ oxidoreductase (A-specific) (EC 1.3.1.0), encoded by Annotated_BL225C.CDS.12904.
- H+ + Malonyl-acyl-carrierprotein- + 4-methyl-hexanoyl-ACP => CO2 + ACP + 6-methyl-3-oxo-octanoyl-ACP in the cytosol. 4-methyl-hexanoyl-ACP:malonyl-[acyl-carrier-protein] C-acyltransferase (decarboxylating) (EC 2.3.1.0), encoded by (Annotated_BL225C.CDS.7989 and (Annotated_BL225C.CDS.7910 or Annotated_BL225C.CDS.8884 or Annotated_BL225C.CDS.8885)) or Annotated_BL225C.CDS.10488.
- NADPH + H+ + 6-methyl-3-oxo-octanoyl-ACP <=> NADP + 6-methyl-3-hydroxy-octanoyl-ACP in the cytosol. 6-methyl-3-oxo-octanoyl-ACP:NADP+ oxidoreductase (EC 1.1.1.0), encoded by (Annotated_BL225C.CDS.9974 or Annotated_BL225C.CDS.7476 or Annotated_BL225C.CDS.8579 or Annotated_BL225C.CDS.12239 or Annotated_BL225C.CDS.11895 or Annotated_BL225C.CDS.11781 or Annotated_BL225C.CDS.9510 or Annotated_BL225C.CDS.10534 or Annotated_BL225C.CDS.10604 or Annotated_BL225C.CDS.8758 or Annotated_BL225C.CDS.9282 or Annotated_BL225C.CDS.7908 or Annotated_BL225C.CDS.10198 or Annotated_BL225C.CDS.9513 or Annotated_BL225C.CDS.13631 or Annotated_BL225C.CDS.11763 or Annotated_BL225C.CDS.13170 or Annotated_BL225C.CDS.9484 or Annotated_BL225C.CDS.11895 or Annotated_BL225C.CDS.8583 or Annotated_BL225C.CDS.7583) or (Annotated_BL225C.CDS.10952 or Annotated_BL225C.CDS.11645 or Annotated_BL225C.CDS.3958).
- 6-methyl-3-hydroxy-octanoyl-ACP <=> H2O + 6-methyl-trans-oct-2-enoyl-ACP in the cytosol. 6-methyl-3-hydroxy-octanoyl-ACP hydro-lyase (EC 4.2.1.0), encoded by Annotated_BL225C.CDS.8276 or Annotated_BL225C.CDS.8886.
- NADPH + H+ + 6-methyl-trans-oct-2-enoyl-ACP => NADP + 6-methyl-octanoyl-ACP in the cytosol. 6-methyl-trans-oct-2-enoyl-ACP:NADP+ oxidoreductase (A-specific) (EC 1.3.1.0), encoded by Annotated_BL225C.CDS.12904.
- H+ + Malonyl-acyl-carrierprotein- + 6-methyl-octanoyl-ACP => CO2 + ACP + 8-methyl-3-oxo-decanoyl-ACP in the cytosol. 6-methyl-octanoyl-ACP:malonyl-[acyl-carrier-protein] C-acyltransferase (decarboxylating) (EC 2.3.1.0), encoded by (Annotated_BL225C.CDS.7989 and (Annotated_BL225C.CDS.7910 or Annotated_BL225C.CDS.8884 or Annotated_BL225C.CDS.8885)) or Annotated_BL225C.CDS.10488.
- NADPH + H+ + 8-methyl-3-oxo-decanoyl-ACP <=> NADP + 8-methyl-3-hydroxy-decanoyl-ACP in the cytosol. 8-methyl-3-oxo-decanoyl-ACP:NADP+ oxidoreductase (EC 1.1.1.0), encoded by (Annotated_BL225C.CDS.9974 or Annotated_BL225C.CDS.7476 or Annotated_BL225C.CDS.8579 or Annotated_BL225C.CDS.12239 or Annotated_BL225C.CDS.11895 or Annotated_BL225C.CDS.11781 or Annotated_BL225C.CDS.9510 or Annotated_BL225C.CDS.10534 or Annotated_BL225C.CDS.10604 or Annotated_BL225C.CDS.8758 or Annotated_BL225C.CDS.9282 or Annotated_BL225C.CDS.7908 or Annotated_BL225C.CDS.10198 or Annotated_BL225C.CDS.9513 or Annotated_BL225C.CDS.13631 or Annotated_BL225C.CDS.11763 or Annotated_BL225C.CDS.13170 or Annotated_BL225C.CDS.9484 or Annotated_BL225C.CDS.11895 or Annotated_BL225C.CDS.8583 or Annotated_BL225C.CDS.7583) or (Annotated_BL225C.CDS.10952 or Annotated_BL225C.CDS.11645 or Annotated_BL225C.CDS.3958).
- 8-methyl-3-hydroxy-decanoyl-ACP <=> H2O + 8-methyl-trans-dec-2-enoyl-ACP in the cytosol. 8-methyl-3-hydroxy-decanoyl-ACP hydro-lyase (EC 4.2.1.0), encoded by Annotated_BL225C.CDS.8276 or Annotated_BL225C.CDS.8886.
- NADPH + H+ + 8-methyl-trans-dec-2-enoyl-ACP => NADP + 8-methyl-decanoyl-ACP in the cytosol. 8-methyl-trans-dec-2-enoyl-ACP:NADP+ oxidoreductase (A-specific) (EC 1.3.1.0), encoded by Annotated_BL225C.CDS.12904.
- H+ + Malonyl-acyl-carrierprotein- + 8-methyl-decanoyl-ACP => CO2 + ACP + 10-methyl-3-oxo-dodecanoyl-ACP in the cytosol. 8-methyl-decanoyl-ACP:malonyl-[acyl-carrier-protein] C-acyltransferase (decarboxylating) (EC 2.3.1.0), encoded by (Annotated_BL225C.CDS.7989 and (Annotated_BL225C.CDS.7910 or Annotated_BL225C.CDS.8884 or Annotated_BL225C.CDS.8885)) or Annotated_BL225C.CDS.10488.
- NADPH + H+ + 10-methyl-3-oxo-dodecanoyl-ACP <=> NADP + 10-methyl-3-hydroxy-dodecanoyl-ACP in the cytosol. 10-methyl-3-oxo-dodecanoyl-ACP:NADP+ oxidoreductase (EC 1.1.1.0), encoded by (Annotated_BL225C.CDS.9974 or Annotated_BL225C.CDS.7476 or Annotated_BL225C.CDS.8579 or Annotated_BL225C.CDS.12239 or Annotated_BL225C.CDS.11895 or Annotated_BL225C.CDS.11781 or Annotated_BL225C.CDS.9510 or Annotated_BL225C.CDS.10534 or Annotated_BL225C.CDS.10604 or Annotated_BL225C.CDS.8758 or Annotated_BL225C.CDS.9282 or Annotated_BL225C.CDS.7908 or Annotated_BL225C.CDS.10198 or Annotated_BL225C.CDS.9513 or Annotated_BL225C.CDS.13631 or Annotated_BL225C.CDS.11763 or Annotated_BL225C.CDS.13170 or Annotated_BL225C.CDS.9484 or Annotated_BL225C.CDS.11895 or Annotated_BL225C.CDS.8583 or Annotated_BL225C.CDS.7583) or (Annotated_BL225C.CDS.10952 or Annotated_BL225C.CDS.11645 or Annotated_BL225C.CDS.3958).
- 10-methyl-3-hydroxy-dodecanoyl-ACP <=> H2O + 10-methyl-trans-dodec-2-enoyl-ACP in the cytosol. 10-methyl-3-hydroxy-dodecanoyl-ACP hydro-lyase (EC 4.2.1.0), encoded by Annotated_BL225C.CDS.8276 or Annotated_BL225C.CDS.8886.
- NADPH + H+ + 10-methyl-trans-dodec-2-enoyl-ACP => NADP + 10-methyl-dodecanoyl-ACP in the cytosol. 10-methyl-trans-dodec-2-enoyl-ACP:NADP+ oxidoreductase (A-specific) (EC 1.3.1.0), encoded by Annotated_BL225C.CDS.12904.
- H+ + Malonyl-acyl-carrierprotein- + 10-methyl-dodecanoyl-ACP => CO2 + ACP + 12-methyl-3-oxo-tetra-decanoyl-ACP in the cytosol. 10-methyl-dodecanoyl-ACP:malonyl-[acyl-carrier-protein] C-acyltransferase (decarboxylating) (EC 2.3.1.0), encoded by (Annotated_BL225C.CDS.7989 and (Annotated_BL225C.CDS.7910 or Annotated_BL225C.CDS.8884 or Annotated_BL225C.CDS.8885)) or Annotated_BL225C.CDS.10488.
- NADPH + H+ + 12-methyl-3-oxo-tetra-decanoyl-ACP <=> NADP + 12-methyl-3-hydroxy-tetra-decanoyl-ACP in the cytosol. 12-methyl-3-oxo-tetra-decanoyl-ACP:NADP+ oxidoreductase (EC 1.1.1.0), encoded by (Annotated_BL225C.CDS.9974 or Annotated_BL225C.CDS.7476 or Annotated_BL225C.CDS.8579 or Annotated_BL225C.CDS.12239 or Annotated_BL225C.CDS.11895 or Annotated_BL225C.CDS.11781 or Annotated_BL225C.CDS.9510 or Annotated_BL225C.CDS.10534 or Annotated_BL225C.CDS.10604 or Annotated_BL225C.CDS.8758 or Annotated_BL225C.CDS.9282 or Annotated_BL225C.CDS.7908 or Annotated_BL225C.CDS.10198 or Annotated_BL225C.CDS.9513 or Annotated_BL225C.CDS.13631 or Annotated_BL225C.CDS.11763 or Annotated_BL225C.CDS.13170 or Annotated_BL225C.CDS.9484 or Annotated_BL225C.CDS.11895 or Annotated_BL225C.CDS.8583 or Annotated_BL225C.CDS.7583) or (Annotated_BL225C.CDS.10952 or Annotated_BL225C.CDS.11645 or Annotated_BL225C.CDS.3958).
- 12-methyl-3-hydroxy-tetra-decanoyl-ACP <=> H2O + 12-methyl-trans-tetra-dec-2-enoyl-ACP in the cytosol. 12-methyl-3-hydroxy-tetra-decanoyl-ACP hydro-lyase (EC 4.2.1.0), encoded by Annotated_BL225C.CDS.8276 or Annotated_BL225C.CDS.8886.
- NADPH + H+ + 12-methyl-trans-tetra-dec-2-enoyl-ACP => NADP + 12-methyl-tetra-decanoyl-ACP in the cytosol. 12-methyl-trans-tetra-dec-2-enoyl-ACP:NADP+ oxidoreductase (A-specific) (EC 1.3.1.0), encoded by Annotated_BL225C.CDS.12904.
- H+ + Malonyl-acyl-carrierprotein- + 12-methyl-tetra-decanoyl-ACP => CO2 + ACP + 14-methyl-3-oxo-hexa-decanoyl-ACP in the cytosol. 12-methyl-tetra-decanoyl-ACP:malonyl-[acyl-carrier-protein] C-acyltransferase (decarboxylating) (EC 2.3.1.0), encoded by (Annotated_BL225C.CDS.7989 and (Annotated_BL225C.CDS.7910 or Annotated_BL225C.CDS.8884 or Annotated_BL225C.CDS.8885)) or Annotated_BL225C.CDS.10488.
- NADPH + H+ + 14-methyl-3-oxo-hexa-decanoyl-ACP <=> NADP + 14-methyl-3-hydroxy-hexa-decanoyl-ACP in the cytosol. 14-methyl-3-oxo-hexa-decanoyl-ACP:NADP+ oxidoreductase (EC 1.1.1.0), encoded by (Annotated_BL225C.CDS.9974 or Annotated_BL225C.CDS.7476 or Annotated_BL225C.CDS.8579 or Annotated_BL225C.CDS.12239 or Annotated_BL225C.CDS.11895 or Annotated_BL225C.CDS.11781 or Annotated_BL225C.CDS.9510 or Annotated_BL225C.CDS.10534 or Annotated_BL225C.CDS.10604 or Annotated_BL225C.CDS.8758 or Annotated_BL225C.CDS.9282 or Annotated_BL225C.CDS.7908 or Annotated_BL225C.CDS.10198 or Annotated_BL225C.CDS.9513 or Annotated_BL225C.CDS.13631 or Annotated_BL225C.CDS.11763 or Annotated_BL225C.CDS.13170 or Annotated_BL225C.CDS.9484 or Annotated_BL225C.CDS.11895 or Annotated_BL225C.CDS.8583 or Annotated_BL225C.CDS.7583) or (Annotated_BL225C.CDS.10952 or Annotated_BL225C.CDS.11645 or Annotated_BL225C.CDS.3958).
- 14-methyl-3-hydroxy-hexa-decanoyl-ACP <=> H2O + 14-methyl-trans-hexa-dec-2-enoyl-ACP in the cytosol. 14-methyl-3-hydroxy-hexa-decanoyl-ACP hydro-lyase (EC 4.2.1.0), encoded by Annotated_BL225C.CDS.8276 or Annotated_BL225C.CDS.8886.
- NADPH + H+ + 14-methyl-trans-hexa-dec-2-enoyl-ACP => NADP + 14-methyl-hexa-decanoyl-ACP in the cytosol. 14-methyl-trans-hexa-dec-2-enoyl-ACP:NADP+ oxidoreductase (A-specific) (EC 1.3.1.0), encoded by Annotated_BL225C.CDS.12904.
- CoA + 14-methyl-hexa-decanoyl-ACP => ACP + fa12coa in the cytosol. 14-methyl-hexa-decanoyl-ACP:[acyl-carrier-protein] transferase (EC 2.3.1.0), encoded by unknown gene.
- Glycerol-3-phosphate + fa12coa => CoA + 1-anteisoheptadecanoyl-sn-glycerol 3-phosphate in the cytosol. anteisoheptadecanoyl-glycerol-3-phosphate O-acyltransferase (EC 2.3.1.15), encoded by Annotated_BL225C.CDS.1000 and Annotated_BL225C.CDS.7988.
- fa12coa + 1-anteisoheptadecanoyl-sn-glycerol 3-phosphate => CoA + 1,2-dianteisoheptadecanoyl-sn-glycerol 3-phosphate in the cytosol. anteisoheptadecanoyl-1-acylglycerol-3-phosphate O-acyltransferase (EC 2.3.1.51), encoded by Annotated_BL225C.CDS.7271 or Annotated_BL225C.CDS.7185.
- ATP + 1,2-Dianteisoheptadecanoyl-sn-glycerol <=> ADP + 1,2-dianteisoheptadecanoyl-sn-glycerol 3-phosphate in the cytosol. anteisoheptadecanoyl-Diacylglycerol kinase (EC 2.7.1.107), encoded by Annotated_BL225C.CDS.8767.
- 1,2-dianteisoheptadecanoyl-sn-glycerol 3-phosphate + CTP <=> PPi + CDP-1,2-dianteisoheptadecanoylglycerol in the cytosol. anteisoheptadecanoyl-phosphatidate cytidylyltransferase (EC 2.7.7.41), encoded by Annotated_BL225C.CDS.7272 or Annotated_BL225C.CDS.8272.
- L-Serine + CDP-1,2-dianteisoheptadecanoylglycerol => H+ + CMP + Dianteisoheptadecanoylphosphatidylserine in the cytosol. anteisoheptadecanoyl-CDPdiacylglycerol-serine O-phosphatidyltransferase (EC 2.7.8.8), encoded by Annotated_BL225C.CDS.7888 or (Annotated_BL225C.CDS.4598).
- 2 H+ + Dianteisoheptadecanoylphosphatidylserine <=> CO2 + Dianteisoheptadecanoylphosphatidylethanolamine in the cytosol. anteisoheptadecanoyl-phosphatidylserine decarboxylase (EC 4.1.1.65), encoded by Annotated_BL225C.CDS.7887.
- Glycerol-3-phosphate + CDP-1,2-dianteisoheptadecanoylglycerol <=> CMP + Dianteisoheptadecanoylphosphatidylglycerophosphate in the cytosol. anteisoheptadecanoyl-CDPdiacylglycerol:sn-glycerol-3-phosphate 3-phosphatidyltransferase (EC 2.7.8.5), encoded by Annotated_BL225C.CDS.7270 or Annotated_BL225C.CDS.7936.
- H2O + Dianteisoheptadecanoylphosphatidylglycerophosphate => H+ + Phosphate + Dianteisoheptadecanoylphosphatidylglycerol in the cytosol. anteisoheptadecanoyl-Phosphatidylglycerophosphate phosphohydrolase (EC 3.1.3.27), encoded by Annotated_BL225C.CDS.10213.
- NADH + H+ + 14-methyl-trans-hexa-dec-2-enoyl-ACP => NAD + 14-methyl-hexa-decanoyl-ACP in the cytosol. 14-methyl-trans-hexa-dec-2-enoyl-ACP:NAD+ oxidoreductase (A-specific) (EC 1.3.1.0), encoded by (Annotated_BL225C.CDS.7655 or Annotated_BL225C.CDS.10487) or (Annotated_BL225C.CDS.11282).
- NADH + H+ + 12-methyl-trans-tetra-dec-2-enoyl-ACP => NAD + 12-methyl-tetra-decanoyl-ACP in the cytosol. 12-methyl-trans-tetra-dec-2-enoyl-ACP:NAD+ oxidoreductase (A-specific) (EC 1.3.1.0), encoded by (Annotated_BL225C.CDS.7655 or Annotated_BL225C.CDS.10487) or (Annotated_BL225C.CDS.11282).
- NADH + H+ + 10-methyl-trans-dodec-2-enoyl-ACP => NAD + 10-methyl-dodecanoyl-ACP in the cytosol. 10-methyl-trans-dodec-2-enoyl-ACP:NAD+ oxidoreductase (A-specific) (EC 1.3.1.0), encoded by (Annotated_BL225C.CDS.7655 or Annotated_BL225C.CDS.10487) or (Annotated_BL225C.CDS.11282).
- NADH + H+ + 8-methyl-trans-dec-2-enoyl-ACP => NAD + 8-methyl-decanoyl-ACP in the cytosol. 8-methyl-trans-dec-2-enoyl-ACP:NAD+ oxidoreductase (A-specific) (EC 1.3.1.0), encoded by (Annotated_BL225C.CDS.7655 or Annotated_BL225C.CDS.10487) or (Annotated_BL225C.CDS.11282).
- NADH + H+ + 6-methyl-trans-oct-2-enoyl-ACP => NAD + 6-methyl-octanoyl-ACP in the cytosol. 6-methyl-trans-oct-2-enoyl-ACP:NAD+ oxidoreductase (A-specific) (EC 1.3.1.0), encoded by (Annotated_BL225C.CDS.7655 or Annotated_BL225C.CDS.10487) or (Annotated_BL225C.CDS.11282).
- NADH + H+ + 4-methyl-trans-hex-2-enoyl-ACP => NAD + 4-methyl-hexanoyl-ACP in the cytosol. 4-methyl-trans-hex-2-enoyl-ACP:NAD+ oxidoreductase (A-specific) (EC 1.3.1.0), encoded by (Annotated_BL225C.CDS.7655 or Annotated_BL225C.CDS.10487) or (Annotated_BL225C.CDS.11282).
- H+ + Malonyl-acyl-carrierprotein- + isobutyryl-ACP => CO2 + ACP + 4-methyl-3-oxo-pentanoyl-ACP in the cytosol. 2-methylpropionyl-ACP:malonyl-[acyl-carrier-protein] C-acyltransferase (decarboxylating) (EC 2.3.1.0), encoded by (Annotated_BL225C.CDS.7989 and (Annotated_BL225C.CDS.7910 or Annotated_BL225C.CDS.8884 or Annotated_BL225C.CDS.8885)) or Annotated_BL225C.CDS.10488.
- NADPH + H+ + 4-methyl-3-oxo-pentanoyl-ACP <=> NADP + 4-methyl-3-hydroxy-pentanoyl-ACP in the cytosol. 4-methyl-3-oxo-pentanoyl-ACP:NADP+ oxidoreductase (EC 1.1.1.0), encoded by (Annotated_BL225C.CDS.9974 or Annotated_BL225C.CDS.7476 or Annotated_BL225C.CDS.8579 or Annotated_BL225C.CDS.12239 or Annotated_BL225C.CDS.11895 or Annotated_BL225C.CDS.11781 or Annotated_BL225C.CDS.9510 or Annotated_BL225C.CDS.10534 or Annotated_BL225C.CDS.10604 or Annotated_BL225C.CDS.8758 or Annotated_BL225C.CDS.9282 or Annotated_BL225C.CDS.7908 or Annotated_BL225C.CDS.10198 or Annotated_BL225C.CDS.9513 or Annotated_BL225C.CDS.13631 or Annotated_BL225C.CDS.11763 or Annotated_BL225C.CDS.13170 or Annotated_BL225C.CDS.9484 or Annotated_BL225C.CDS.11895 or Annotated_BL225C.CDS.8583 or Annotated_BL225C.CDS.7583) or (Annotated_BL225C.CDS.10952 or Annotated_BL225C.CDS.11645 or Annotated_BL225C.CDS.3958).
- 4-methyl-3-hydroxy-pentanoyl-ACP <=> H2O + 4-methyl-trans-pent-2-enoyl-ACP in the cytosol. 4-methyl-3-hydroxy-pentanoyl-ACP hydro-lyase (EC 4.2.1.0), encoded by Annotated_BL225C.CDS.8276 or Annotated_BL225C.CDS.8886.
- NADPH + H+ + 4-methyl-trans-pent-2-enoyl-ACP => NADP + 4-methyl-pentanoyl-ACP in the cytosol. 4-methyl-trans-pent-2-enoyl-ACP:NADP+ oxidoreductase (A-specific) (EC 1.3.1.0), encoded by Annotated_BL225C.CDS.12904.
- H+ + Malonyl-acyl-carrierprotein- + 4-methyl-pentanoyl-ACP => CO2 + ACP + 6-methyl-3-oxo-heptanoyl-ACP in the cytosol. 4-methyl-pentanoyl-ACP:malonyl-[acyl-carrier-protein] C-acyltransferase (decarboxylating) (EC 2.3.1.0), encoded by (Annotated_BL225C.CDS.7989 and (Annotated_BL225C.CDS.7910 or Annotated_BL225C.CDS.8884 or Annotated_BL225C.CDS.8885)) or Annotated_BL225C.CDS.10488.
- NADPH + H+ + 6-methyl-3-oxo-heptanoyl-ACP <=> NADP + 6-methyl-3-hydroxy-heptanoyl-ACP in the cytosol. 6-methyl-3-oxo-heptanoyl-ACP:NADP+ oxidoreductase (EC 1.1.1.0), encoded by (Annotated_BL225C.CDS.9974 or Annotated_BL225C.CDS.7476 or Annotated_BL225C.CDS.8579 or Annotated_BL225C.CDS.12239 or Annotated_BL225C.CDS.11895 or Annotated_BL225C.CDS.11781 or Annotated_BL225C.CDS.9510 or Annotated_BL225C.CDS.10534 or Annotated_BL225C.CDS.10604 or Annotated_BL225C.CDS.8758 or Annotated_BL225C.CDS.9282 or Annotated_BL225C.CDS.7908 or Annotated_BL225C.CDS.10198 or Annotated_BL225C.CDS.9513 or Annotated_BL225C.CDS.13631 or Annotated_BL225C.CDS.11763 or Annotated_BL225C.CDS.13170 or Annotated_BL225C.CDS.9484 or Annotated_BL225C.CDS.11895 or Annotated_BL225C.CDS.8583 or Annotated_BL225C.CDS.7583) or (Annotated_BL225C.CDS.10952 or Annotated_BL225C.CDS.11645 or Annotated_BL225C.CDS.3958).
- 6-methyl-3-hydroxy-heptanoyl-ACP <=> H2O + 6-methyl-trans-hept-2-enoyl-ACP in the cytosol. 6-methyl-3-hydroxy-heptanoyl-ACP hydro-lyase (EC 4.2.1.0), encoded by Annotated_BL225C.CDS.8276 or Annotated_BL225C.CDS.8886.
- NADPH + H+ + 6-methyl-trans-hept-2-enoyl-ACP => NADP + 6-methyl-heptanoyl-ACP in the cytosol. 6-methyl-trans-hept-2-enoyl-ACP:NADP+ oxidoreductase (A-specific) (EC 1.3.1.0), encoded by Annotated_BL225C.CDS.12904.
- H+ + Malonyl-acyl-carrierprotein- + 6-methyl-heptanoyl-ACP => CO2 + ACP + 8-methyl-3-oxo-nonanoyl-ACP in the cytosol. 6-methyl-heptanoyl-ACP:malonyl-[acyl-carrier-protein] C-acyltransferase (decarboxylating) (EC 2.3.1.0), encoded by (Annotated_BL225C.CDS.7989 and (Annotated_BL225C.CDS.7910 or Annotated_BL225C.CDS.8884 or Annotated_BL225C.CDS.8885)) or Annotated_BL225C.CDS.10488.
- NADPH + H+ + 8-methyl-3-oxo-nonanoyl-ACP <=> NADP + 8-methyl-3-hydroxy-nonanoyl-ACP in the cytosol. 8-methyl-3-oxo-nonanoyl-ACP:NADP+ oxidoreductase (EC 1.1.1.0), encoded by (Annotated_BL225C.CDS.9974 or Annotated_BL225C.CDS.7476 or Annotated_BL225C.CDS.8579 or Annotated_BL225C.CDS.12239 or Annotated_BL225C.CDS.11895 or Annotated_BL225C.CDS.11781 or Annotated_BL225C.CDS.9510 or Annotated_BL225C.CDS.10534 or Annotated_BL225C.CDS.10604 or Annotated_BL225C.CDS.8758 or Annotated_BL225C.CDS.9282 or Annotated_BL225C.CDS.7908 or Annotated_BL225C.CDS.10198 or Annotated_BL225C.CDS.9513 or Annotated_BL225C.CDS.13631 or Annotated_BL225C.CDS.11763 or Annotated_BL225C.CDS.13170 or Annotated_BL225C.CDS.9484 or Annotated_BL225C.CDS.11895 or Annotated_BL225C.CDS.8583 or Annotated_BL225C.CDS.7583) or (Annotated_BL225C.CDS.10952 or Annotated_BL225C.CDS.11645 or Annotated_BL225C.CDS.3958).
- 8-methyl-3-hydroxy-nonanoyl-ACP <=> H2O + 8-methyl-trans-non-2-enoyl-ACP in the cytosol. 8-methyl-3-hydroxy-nonanoyl-ACP hydro-lyase (EC 4.2.1.0), encoded by Annotated_BL225C.CDS.8276 or Annotated_BL225C.CDS.8886.
- NADPH + H+ + 8-methyl-trans-non-2-enoyl-ACP => NADP + 8-methyl-nonanoyl-ACP in the cytosol. 8-methyl-trans-non-2-enoyl-ACP:NADP+ oxidoreductase (A-specific) (EC 1.3.1.0), encoded by Annotated_BL225C.CDS.12904.
- H+ + Malonyl-acyl-carrierprotein- + 8-methyl-nonanoyl-ACP => CO2 + ACP + 10-methyl-3-oxo-undecanoyl-ACP in the cytosol. 8-methyl-nonanoyl-ACP:malonyl-[acyl-carrier-protein] C-acyltransferase (decarboxylating) (EC 2.3.1.0), encoded by (Annotated_BL225C.CDS.7989 and (Annotated_BL225C.CDS.7910 or Annotated_BL225C.CDS.8884 or Annotated_BL225C.CDS.8885)) or Annotated_BL225C.CDS.10488.
- NADPH + H+ + 10-methyl-3-oxo-undecanoyl-ACP <=> NADP + 10-methyl-3-hydroxy-undecanoyl-ACP in the cytosol. 10-methyl-3-oxo-undecanoyl-ACP:NADP+ oxidoreductase (EC 1.1.1.0), encoded by (Annotated_BL225C.CDS.9974 or Annotated_BL225C.CDS.7476 or Annotated_BL225C.CDS.8579 or Annotated_BL225C.CDS.12239 or Annotated_BL225C.CDS.11895 or Annotated_BL225C.CDS.11781 or Annotated_BL225C.CDS.9510 or Annotated_BL225C.CDS.10534 or Annotated_BL225C.CDS.10604 or Annotated_BL225C.CDS.8758 or Annotated_BL225C.CDS.9282 or Annotated_BL225C.CDS.7908 or Annotated_BL225C.CDS.10198 or Annotated_BL225C.CDS.9513 or Annotated_BL225C.CDS.13631 or Annotated_BL225C.CDS.11763 or Annotated_BL225C.CDS.13170 or Annotated_BL225C.CDS.9484 or Annotated_BL225C.CDS.11895 or Annotated_BL225C.CDS.8583 or Annotated_BL225C.CDS.7583) or (Annotated_BL225C.CDS.10952 or Annotated_BL225C.CDS.11645 or Annotated_BL225C.CDS.3958).
- 10-methyl-3-hydroxy-undecanoyl-ACP <=> H2O + 10-methyl-trans-undec-2-enoyl-ACP in the cytosol. 10-methyl-3-hydroxy-undecanoyl-ACP hydro-lyase (EC 4.2.1.0), encoded by Annotated_BL225C.CDS.8276 or Annotated_BL225C.CDS.8886.
- NADPH + H+ + 10-methyl-trans-undec-2-enoyl-ACP => NADP + 10-methyl-undecanoyl-ACP in the cytosol. 10-methyl-trans-undec-2-enoyl-ACP:NADP+ oxidoreductase (A-specific) (EC 1.3.1.0), encoded by Annotated_BL225C.CDS.12904.
- H+ + Malonyl-acyl-carrierprotein- + 10-methyl-undecanoyl-ACP => CO2 + ACP + 12-methyl-3-oxo-tridecanoyl-ACP in the cytosol. 10-methyl-undecanoyl-ACP:malonyl-[acyl-carrier-protein] C-acyltransferase (decarboxylating) (EC 2.3.1.0), encoded by (Annotated_BL225C.CDS.7989 and (Annotated_BL225C.CDS.7910 or Annotated_BL225C.CDS.8884 or Annotated_BL225C.CDS.8885)) or Annotated_BL225C.CDS.10488.
- NADPH + H+ + 12-methyl-3-oxo-tridecanoyl-ACP <=> NADP + 12-methyl-3-hydroxy-tridecanoyl-ACP in the cytosol. 12-methyl-3-oxo-tridecanoyl-ACP:NADP+ oxidoreductase (EC 1.1.1.0), encoded by (Annotated_BL225C.CDS.9974 or Annotated_BL225C.CDS.7476 or Annotated_BL225C.CDS.8579 or Annotated_BL225C.CDS.12239 or Annotated_BL225C.CDS.11895 or Annotated_BL225C.CDS.11781 or Annotated_BL225C.CDS.9510 or Annotated_BL225C.CDS.10534 or Annotated_BL225C.CDS.10604 or Annotated_BL225C.CDS.8758 or Annotated_BL225C.CDS.9282 or Annotated_BL225C.CDS.7908 or Annotated_BL225C.CDS.10198 or Annotated_BL225C.CDS.9513 or Annotated_BL225C.CDS.13631 or Annotated_BL225C.CDS.11763 or Annotated_BL225C.CDS.13170 or Annotated_BL225C.CDS.9484 or Annotated_BL225C.CDS.11895 or Annotated_BL225C.CDS.8583 or Annotated_BL225C.CDS.7583) or (Annotated_BL225C.CDS.10952 or Annotated_BL225C.CDS.11645 or Annotated_BL225C.CDS.3958).
- 12-methyl-3-hydroxy-tridecanoyl-ACP <=> H2O + 12-methyl-trans-tridec-2-enoyl-ACP in the cytosol. 12-methyl-3-hydroxy-tridecanoyl-ACP hydro-lyase (EC 4.2.1.0), encoded by Annotated_BL225C.CDS.8276 or Annotated_BL225C.CDS.8886.
- NADPH + H+ + 12-methyl-trans-tridec-2-enoyl-ACP => NADP + 12-methyl-tridecanoyl-ACP in the cytosol. 12-methyl-trans-tridec-2-enoyl-ACP:NADP+ oxidoreductase (A-specific) (EC 1.3.1.0), encoded by Annotated_BL225C.CDS.12904.
- H+ + Malonyl-acyl-carrierprotein- + 12-methyl-tridecanoyl-ACP => CO2 + ACP + 14-methyl-3-oxo-pentadecanoyl-ACP in the cytosol. 12-methyl-tridecanoyl-ACP:malonyl-[acyl-carrier-protein] C-acyltransferase (decarboxylating) (EC 2.3.1.0), encoded by (Annotated_BL225C.CDS.7989 and (Annotated_BL225C.CDS.7910 or Annotated_BL225C.CDS.8884 or Annotated_BL225C.CDS.8885)) or Annotated_BL225C.CDS.10488.
- NADPH + H+ + 14-methyl-3-oxo-pentadecanoyl-ACP <=> NADP + 14-methyl-3-hydroxy-pentadecanoyl-ACP in the cytosol. 14-methyl-3-oxo-pentadecanoyl-ACP:NADP+ oxidoreductase (EC 1.1.1.0), encoded by (Annotated_BL225C.CDS.9974 or Annotated_BL225C.CDS.7476 or Annotated_BL225C.CDS.8579 or Annotated_BL225C.CDS.12239 or Annotated_BL225C.CDS.11895 or Annotated_BL225C.CDS.11781 or Annotated_BL225C.CDS.9510 or Annotated_BL225C.CDS.10534 or Annotated_BL225C.CDS.10604 or Annotated_BL225C.CDS.8758 or Annotated_BL225C.CDS.9282 or Annotated_BL225C.CDS.7908 or Annotated_BL225C.CDS.10198 or Annotated_BL225C.CDS.9513 or Annotated_BL225C.CDS.13631 or Annotated_BL225C.CDS.11763 or Annotated_BL225C.CDS.13170 or Annotated_BL225C.CDS.9484 or Annotated_BL225C.CDS.11895 or Annotated_BL225C.CDS.8583 or Annotated_BL225C.CDS.7583) or (Annotated_BL225C.CDS.10952 or Annotated_BL225C.CDS.11645 or Annotated_BL225C.CDS.3958).
- 14-methyl-3-hydroxy-pentadecanoyl-ACP <=> H2O + 14-methyl-trans-pentadec-2-enoyl-ACP in the cytosol. 14-methyl-3-hydroxy-pentadecanoyl-ACP hydro-lyase (EC 4.2.1.0), encoded by Annotated_BL225C.CDS.8276 or Annotated_BL225C.CDS.8886.
- NADPH + H+ + 14-methyl-trans-pentadec-2-enoyl-ACP => NADP + 14-methyl-pentadecanoyl-ACP in the cytosol. 14-methyl-trans-pentadec-2-enoyl-ACP:NADP+ oxidoreductase (A-specific) (EC 1.3.1.0), encoded by Annotated_BL225C.CDS.12904.
- NADH + H+ + 14-methyl-trans-pentadec-2-enoyl-ACP => NAD + 14-methyl-pentadecanoyl-ACP in the cytosol. 14-methyl-trans-pentadec-2-enoyl-ACP:NAD+ oxidoreductase (A-specific) (EC 1.3.1.0), encoded by (Annotated_BL225C.CDS.7655 or Annotated_BL225C.CDS.10487) or (Annotated_BL225C.CDS.11282).
- NADH + H+ + 12-methyl-trans-tridec-2-enoyl-ACP => NAD + 12-methyl-tridecanoyl-ACP in the cytosol. 12-methyl-trans-tridec-2-enoyl-ACP:NAD+ oxidoreductase (A-specific) (EC 1.3.1.0), encoded by (Annotated_BL225C.CDS.7655 or Annotated_BL225C.CDS.10487) or (Annotated_BL225C.CDS.11282).
- NADH + H+ + 10-methyl-trans-undec-2-enoyl-ACP => NAD + 10-methyl-undecanoyl-ACP in the cytosol. 10-methyl-trans-undec-2-enoyl-ACP:NAD+ oxidoreductase (A-specific) (EC 1.3.1.0), encoded by (Annotated_BL225C.CDS.7655 or Annotated_BL225C.CDS.10487) or (Annotated_BL225C.CDS.11282).
- NADH + H+ + 8-methyl-trans-non-2-enoyl-ACP => NAD + 8-methyl-nonanoyl-ACP in the cytosol. 8-methyl-trans-non-2-enoyl-ACP:NAD+ oxidoreductase (A-specific) (EC 1.3.1.0), encoded by (Annotated_BL225C.CDS.7655 or Annotated_BL225C.CDS.10487) or (Annotated_BL225C.CDS.11282).
- NADH + H+ + 6-methyl-trans-hept-2-enoyl-ACP => NAD + 6-methyl-heptanoyl-ACP in the cytosol. 6-methyl-trans-hept-2-enoyl-ACP:NAD+ oxidoreductase (A-specific) (EC 1.3.1.0), encoded by (Annotated_BL225C.CDS.7655 or Annotated_BL225C.CDS.10487) or (Annotated_BL225C.CDS.11282).
- NADH + H+ + 4-methyl-trans-pent-2-enoyl-ACP => NAD + 4-methyl-pentanoyl-ACP in the cytosol. 4-methyl-trans-pent-2-enoyl-ACP:NAD+ oxidoreductase (A-specific) (EC 1.3.1.0), encoded by (Annotated_BL225C.CDS.7655 or Annotated_BL225C.CDS.10487) or (Annotated_BL225C.CDS.11282).
- H+ + Malonyl-acyl-carrierprotein- + hexadecanoyl-acp => CO2 + ACP + 3-Oxooctodecanoyl-ACP in the cytosol. 3-Oxooctodecanoyl-ACP:malonyl-[acyl-carrier-protein] C-acyltransferase (decarboxylating) (EC 2.3.1.0), encoded by (Annotated_BL225C.CDS.7989 and (Annotated_BL225C.CDS.7910 or Annotated_BL225C.CDS.8884 or Annotated_BL225C.CDS.8885)) or Annotated_BL225C.CDS.10488.
- NADPH + H+ + 3-Oxooctodecanoyl-ACP <=> NADP + 3-Hydroxyoctodecanoyl-ACP in the cytosol. 3-Hydroxyoctodecanoyl-ACP:NADP+ oxidoreductase (EC 1.1.1.0), encoded by (Annotated_BL225C.CDS.9974 or Annotated_BL225C.CDS.7476 or Annotated_BL225C.CDS.8579 or Annotated_BL225C.CDS.12239 or Annotated_BL225C.CDS.11895 or Annotated_BL225C.CDS.11781 or Annotated_BL225C.CDS.9510 or Annotated_BL225C.CDS.10534 or Annotated_BL225C.CDS.10604 or Annotated_BL225C.CDS.8758 or Annotated_BL225C.CDS.9282 or Annotated_BL225C.CDS.7908 or Annotated_BL225C.CDS.10198 or Annotated_BL225C.CDS.9513 or Annotated_BL225C.CDS.13631 or Annotated_BL225C.CDS.11763 or Annotated_BL225C.CDS.13170 or Annotated_BL225C.CDS.9484 or Annotated_BL225C.CDS.11895 or Annotated_BL225C.CDS.8583 or Annotated_BL225C.CDS.7583) or (Annotated_BL225C.CDS.10952 or Annotated_BL225C.CDS.11645 or Annotated_BL225C.CDS.3958).
- 3-Hydroxyoctodecanoyl-ACP <=> H2O + trans-Octodec-2-enoyl-ACP in the cytosol. trans-Octodec-2-enoyl-ACP hydro-lyase (EC 4.2.1.0), encoded by Annotated_BL225C.CDS.8276 or Annotated_BL225C.CDS.8886.
- NADPH + H+ + trans-Octodec-2-enoyl-ACP => NADP + Octodecanoyl-ACP in the cytosol. Octodecanoyl-ACP:NADP+ oxidoreductase (A-specific) (EC 1.3.1.0), encoded by Annotated_BL225C.CDS.12904.
- NADH + H+ + trans-Octodec-2-enoyl-ACP => NAD + Octodecanoyl-ACP in the cytosol. trans-Octodec-2-enoyl-ACP:NAD+ oxidoreductase (A-specific) (EC 1.3.1.0), encoded by (Annotated_BL225C.CDS.7655 or Annotated_BL225C.CDS.10487) or (Annotated_BL225C.CDS.11282).
- 1,2-Diacyl-sn-glycerol dioctadec-11-enoyl + ATP <=> ADP + 1,2-dioctadec-11-enoyl-sn-glycerol 3-phosphate in the cytosol. diacylglycerol kinase (n-C18:1) (EC 2.7.1.107), encoded by Annotated_BL225C.CDS.8767.
- 1,2-dioctadec-11-enoyl-sn-glycerol 3-phosphate + CTP <=> PPi + CDP-1,2-dioctadec-11-enoylglycerol in the cytosol. CDP-diacylglycerol synthetase (n-C18:1) (EC 2.7.7.41), encoded by Annotated_BL225C.CDS.7272 or Annotated_BL225C.CDS.8272.
- CDP-1,2-dioctadec-11-enoylglycerol + Glycerol-3-phosphate <=> CMP + Phosphatidylglycerophosphate dioctadec-11-enoyl in the cytosol. Phosphatidylglycerol synthase (n-C18:1) (EC 2.7.8.5), encoded by Annotated_BL225C.CDS.7270 or Annotated_BL225C.CDS.7936.